Amino acid metabolism: Valine, Leucine and Isoleucine biosynthesis in an organism or community that the file does not name
Subsystem of SRR9206507.asm1 (Gibbons-Lab/2021_microbiome_course_data), a genome-scale metabolic model of an organism or community that the file does not name. It holds 3 reactions and 3 genes.
The model file names no subsystems; reactions are grouped by the subsystem or pathway that their identifiers have in BiGG, VMH, KEGG or MetaCyc, so a group may be only a fragment of its pathway.

1. Acetolactate synthase (step 2)
   2-(alpha-Hydroxyethyl)thiamine diphosphate + Pyruvate → (S)-2-Acetolactate + Thiamine diphosphate  (cytosol)
   Genes: k141_31_143 or k141_35_29

2. Ketol-acid reductoisomerase
   (S)-2-Aceto-2-hydroxybutanoate → (R)-3-Hydroxy-3-methyl-2-oxopentanoate  (cytosol)
   Genes: k141_31_140

3. Ketol-acid reductoisomerase, (R)-2,3-Dihydroxy-3-methylpentanoate forming
   (R)-3-Hydroxy-3-methyl-2-oxopentanoate + H+ + NADPH → (R)-2,3-Dihydroxy-3-methylpentanoate + NADP+  (cytosol)
   Genes: k141_31_140